# Chloroalkane and chloroalkene degradation - Rhodococcus erythropolis PR4
KEGG pathway rer00625
Organism: Rhodococcus erythropolis PR4 (Prokaryotes > Bacteria > Actinomycetota > Rhodococcus)
Projected from a reference pathway through KEGG orthologs, so not all of it need apply to this organism.
Class: Metabolism > Xenobiotics biodegradation and metabolism

[Reactions]
Formaldehyde => Formate. 2 Formaldehyde + H2O <=> Formate + Methanol (R00614, EC 1.2.98.1). Catalysed by formaldehyde dismutase / methanol dehydrogenase: RER_17770.
Chloroacetaldehyde => Chloroacetic acid. Chloroacetaldehyde + NAD+ + H2O <=> Chloroacetic acid + NADH + H+ (R05286, EC 1.2.1.3). Catalysed by aldehyde dehydrogenase (NAD+): RER_05180, RER_07880, RER_08320, RER_08350, RER_11020, RER_33820, RER_49300, RER_57290, RER_pREL1-02580.
Chloroacetic acid => Glycolate. Chloroacetic acid + H2O <=> Glycolate + Hydrochloric acid (R05287, EC 3.8.1.2, 3.8.1.3). Catalysed by 2-haloacid dehalogenase: RER_59680; haloacetate dehalogenase: RER_57030.
trans-3-Chloro-2-propene-1-ol => trans-3-Chloroallyl aldehyde. trans-3-Chloro-2-propene-1-ol + NAD+ <=> trans-3-Chloroallyl aldehyde + NADH + H+ (R05233, EC 1.1.1.1). Catalysed by S-(hydroxymethyl)glutathione dehydrogenase / alcohol dehydrogenase: RER_36780; alcohol dehydrogenase, propanol-preferring: adh (RER_23910), RER_34240, RER_56820.
trans-3-Chloroallyl aldehyde => trans-3-Chloroacrylic acid. trans-3-Chloroallyl aldehyde + H2O <=> trans-3-Chloroacrylic acid + 2 H+ (R05237, EC 1.2.1.3). Catalysed by aldehyde dehydrogenase (NAD+): RER_05180, RER_07880, RER_08320, RER_08350, RER_11020, RER_33820, RER_49300, RER_57290, RER_pREL1-02580.
cis-3-Chloro-2-propene-1-ol => cis-3-Chloroallyl aldehyde. cis-3-Chloro-2-propene-1-ol + NAD+ <=> cis-3-Chloroallyl aldehyde + NADH + H+ (R05234, EC 1.1.1.1). Catalysed by S-(hydroxymethyl)glutathione dehydrogenase / alcohol dehydrogenase: RER_36780; alcohol dehydrogenase, propanol-preferring: adh, RER_34240, RER_56820.
cis-3-Chloroallyl aldehyde => cis-3-Chloroacrylic acid. cis-3-Chloroallyl aldehyde + H2O <=> cis-3-Chloroacrylic acid + 2 H+ (R05238, EC 1.2.1.3). Catalysed by aldehyde dehydrogenase (NAD+): RER_05180, RER_07880, RER_08320, RER_08350, RER_11020, RER_33820, RER_49300, RER_57290, RER_pREL1-02580.
